One subsystem of 525326.3 (emmamglass/ProbioticsAndWomensHealth), a genome-scale metabolic model of Lactobacillus paragasseri JV-V03: 11 reactions and 9 genes.
The model file names no subsystems; reactions are grouped by the subsystem or pathway that their identifiers have in BiGG, VMH, KEGG or MetaCyc, so a group may be only a fragment of its pathway.
Gene identifiers with a prefix, such as lpil:LIP_0154, appear to be sequence matches in KEGG and can belong to other species.

- 5-Formyltetrahydrofolate + ATP → 5-10-Methenyltetrahydrofolate + ADP + Phosphate in the cytosol. 5-Formyltetrahydrofolate Cyclo-Ligase (EC 6.3.3.2), encoded by lpil:LIP_0154 or lpw:LpgJCM5343_13830 or lcn:C270_04450.
- H+ + 10-Formyltetrahydrofolate ⇌ H2O + 5-10-Methenyltetrahydrofolate in the cytosol. Methenyltetrahydrofolate Cyclohydrolase (EC 3.5.4.9), encoded by lpw:LpgJCM5343_07040 or pbk:Back11_04660.
- NADPH + 5-10-Methenyltetrahydrofolate ⇌ NADP + 5-10-Methylenetetrahydrofolate in the cytosol. Methylenetetrahydrofolate Dehydrogenase (Nadp+) (EC 1.5.1.5), encoded by lpw:LpgJCM5343_07040 or pbk:Back11_04660.
- Tetrahydrofolate + ATP + Formate ⇌ 10-Formyltetrahydrofolate + ADP + Phosphate in the cytosol. Formate--Tetrahydrofolate Ligase (EC 6.3.4.3), encoded by lpw:LpgJCM5343_09320.
- L-Methionyl-tRNA + 10-Formyltetrahydrofolate ⇌ N-Formylmethionyl-tRNA + H+ + Tetrahydrofolate in the cytosol. 10-Formyltetrahydrofolate:L-methionyl-tRNA N-formyltransferase (EC 2.1.2.9), encoded by lpw:LpgJCM5343_07140 or eat:EAT1b_2867.
- Folate + 2 NADPH + 2 H+ ⇌ 2 NADP + Tetrahydrofolate in the cytosol. 5,6,7,8-Tetrahydrofolate:Nadp+ Oxidoreductase (EC 1.5.1.3), encoded by lpw:LpgJCM5343_07850.
- NADP + Tetrahydrofolate ⇌ NADPH + H+ + Dihydrofolate in the cytosol. 5,6,7,8-tetrahydrofolate:NADP+ oxidoreductase (EC 1.5.1.3), encoded by lpw:LpgJCM5343_07850.
- Dihydrofolate + NAD ⇌ NADH + H+ + Folate in the cytosol. Dihydrofolate:NAD+ oxidoreductase (EC 1.5.1.3), encoded by lpw:LpgJCM5343_07850.
- 2 NAD + Tetrahydrofolate ⇌ 2 NADH + 2 H+ + Folate in the cytosol. 5,6,7,8-Tetrahydrofolate:NAD+ oxidoreductase (EC 1.5.1.3), encoded by lpw:LpgJCM5343_07850.
- NADP + Dihydrofolate ⇌ NADPH + H+ + Folate in the cytosol. Dihydrofolate:NADP+ oxidoreductase (EC 1.5.1.3), encoded by lpw:LpgJCM5343_07850.
- NADH + H+ + Dihydrofolate ⇌ NAD + Tetrahydrofolate in the cytosol. 5,6,7,8-Tetrahydrofolate:NAD+ oxidoreductase (EC 1.5.1.3), encoded by lpw:LpgJCM5343_07850.

Genes: lpw:LpgJCM5343_09320, lpw:LpgJCM5343_07850, lpil:LIP_0154, lpw:LpgJCM5343_13830, lcn:C270_04450, lpw:LpgJCM5343_07140, eat:EAT1b_2867, lpw:LpgJCM5343_07040, pbk:Back11_04660

Subsystem: One carbon pool by folate